One subsystem of 2702.446 (emmamglass/bacterialvaginosis_interactions), a genome-scale metabolic model of Gardnerella vaginalis: 3 reactions and 2 genes.
The model file names no subsystems; reactions are grouped by the subsystem or pathway that their identifiers have in BiGG, VMH, KEGG or MetaCyc, so a group may be only a fragment of its pathway.
The model names genes by KEGG entries, such as gva:HMPREF0424_0623. These are probably homologs, not this organism's own genes.

1. Acetate Kinase (Ec:2.7.2.1), EC 2.7.2.15
   Acetate + ATP ⇌ Acetylphosphate + ADP  (cytosol)
   Genes: gva:HMPREF0424_0623

2. Acetyl-Coa:Phosphate Acetyltransferase, EC 2.3.1.8
   Phosphate + Acetyl-CoA ⇌ CoA + Acetylphosphate  (cytosol)
   Genes: gva:HMPREF0424_0624

3. Cysteamine:oxygen oxidoreductase, EC 1.13.11.19
   Cysteamine + O2 ⇌ Hypotaurine + H+  (cytosol)

Subsystem: Taurine and hypotaurine metabolism